pseudomonas_carveme (bnsb-lab-iith/NAViFluX): Alternate Carbon, Ascorbate and Aldarate Metabolism
Organism: an organism or community that the file does not name
4 reactions and 2 genes.
The model file names no subsystems; reactions are grouped by the subsystem or pathway that their identifiers have in BiGG, VMH, KEGG or MetaCyc, so a group may be only a fragment of its pathway.

1. 5 dehydro 4 deoxyglucarate dehydratase   decarboxylating (5DH4DGLCD)
   5-Dehydro-4-deoxy-D-glucarate + H+ -> 2 5 Dioxopentanoate + CO2 + H2O  (cytosol)

2. Ketoglutarate semialdehyde dehydrogenase (DOPDH)
   2 5 Dioxopentanoate + H2O + NADP+ <-> 2-Oxoglutarate + 2 H+ + NADPH  (cytosol)
   Genes: NP_250907.1

3. 2 5 diketo D gluconate reductase (DKGLCNR3)
   2,5-diketo-D-gluconate + H+ + NADPH -> 2-Dehydro-D-gluconate + NADP+  (cytosol)
   Genes: NP_252856.1

4. Glucoronate dehydrogenase (GLCURDH)
   D-Glucuronate + H2O + NAD+ <-> D-Glucarate + 2 H+ + NADH  (cytosol)

Genes: NP_252856.1, NP_250907.1